Path2Models BMID000000142050: Propanoate metabolism
Organism: Corynebacterium diphtheriae (strain 241)
10 reactions and 15 genes.
The model assigns no subsystems; reactions are grouped by the KEGG pathway of their KEGG reaction, so a group may be only a fragment of its pathway. Arrows are two-way because the pipeline did not curate directions.

reaction | equation | compartment | EC | gene rule | PMID
MNXR3604_i: (R)-Methylmalonyl-CoA CoA-carbonylmutase | succinyl-CoA(5-) <-> (R)-methylmalonyl-CoA(5-) | intracellular | 5.4.99.2 | CD241_1203 or CD241_1204 | -
MNXR3601_i: Methylmalonyl-CoA epimerase | (R)-methylmalonyl-CoA(5-) <-> (S)-methylmalonyl-CoA(5-) | intracellular | 5.1.99.1 | CD241_0965 | -
MNXR4384_i: Propanoyl-CoA:carbon-dioxide ligase (ADP-forming) | H(+) + (S)-methylmalonyl-CoA(5-) + ADP + phosphate <-> ATP + bicarbonate + propionyl-CoA(4-) | intracellular | 6.4.1.3 | CD241_0598 or CD241_0600 | -
MNXR358_i: Acetyl-CoA:carbon-dioxide ligase (ADP-forming) | H(+) + malonyl-CoA(5-) + ADP + phosphate <-> acetyl-CoA(4-) + ATP + bicarbonate | intracellular | 6.4.1.2 | CD241_0714 or CD241_0589 | -
MNXR4501_i: propanoyl-CoA:phosphate propanoyltransferase | CoA + propanoyl phosphate <-> propionyl-CoA(4-) + phosphate | intracellular | 2.3.1.8, 2.3.1.n10 | CD241_1951 | -
MNXR3938_i: propanoyl-CoA:formate C-propanoyltransferase | formate + propionyl-CoA(4-) <-> CoA + 2-oxobutanoate | intracellular | 2.3.1.54 | CD241_0320 | -
MNXR96_i: 2-Hydroxybutyrate:NAD+ oxidoreductase | H(+) + NADH(2-) + 2-oxobutanoate <-> 2-hydroxybutyrate + NAD(+) | intracellular | 1.1.1.27 | CD241_0365 or CD241_2145 | -
MNXR15038_i: Propane-1,3-diol:NAD+ 1-oxidoreductase | H(+) + NADH(2-) + propanal <-> propan-1-ol + NAD(+) | intracellular | 1.1.1.1, 1.1.1.202 | MetaCyc_GHE3_2058_MONOMER | -
MNXR4458_i: 3-Hydroxypropionyl-CoA hydro-lyase | H2O + acryloyl-CoA(4-) <-> 3-hydroxypropanoyl-CoA(4-) | intracellular | 4.2.1.116, 4.2.1.17 | CD241_0716 | -
MNXR4375_i: ATP:propanoate phosphotransferase | ATP + propionate <-> propanoyl phosphate + ADP | intracellular | 2.7.2.1, 2.7.2.15 | CD241_1950 or MetaCyc_GHE3_2002_MONOMER | -